One subsystem of 2702.299 (emmamglass/Gardnerella_Pangenome), a genome-scale metabolic model of Gardnerella vaginalis: 33 reactions.
The model file names no subsystems; reactions are grouped by the subsystem or pathway that their identifiers have in BiGG, VMH, KEGG or MetaCyc, so a group may be only a fragment of its pathway.

1. magnesium transport in/out via permease (no H+), EC 1.A.35.-.-
   Mg [extracellular] <=> Mg [cytosol]

2. magnesium (Mg+2) transport in/out via proton antiport (periplasm)
   2 H+ [extracellular] + Mg [extracellular] <=> 2 H+ [cytosol] + Mg [cytosol]

3. Light_rxn_1
   2 NADPH [cytosol] + O2 [cytosol] + 14 H+ [cytosol] => 2 H2O [extracellular] + 12 H+ [extracellular] + 2 NADP [cytosol]

4. Transport of dethiobiotin, mitochondrial
   Dethiobiotin [extracellular] <=> Dethiobiotin [cytosol]

5. Co(III) Reductase: S. oneidensis
   methymenaquinol 7 [extracellular] + 2 Co3+ [extracellular] <=> methylmenaquinone 7 [cytosol] + 2 H+ [cytosol] + 2 Co2+ [cytosol]

6. cobalt (Co+2) transport via diffusion (extracellular to periplasm)
   Co2+ [extracellular] <=> Co2+ [cytosol]

7. Nitrite Reductase, EC 1.7.2.2
   H+ [extracellular] + Nitrite [extracellular] + 3 methymenaquinol 7 [extracellular] <=> 2 H2O [cytosol] + NH3 [cytosol] + 3 methylmenaquinone 7 [cytosol]

8. Potassium uptake, EC 1.A.1.-.-
   K+ [extracellular] <=> K+ [cytosol]

9. manganese transport in via proton symport, EC 2.A.55.-.-
   Mn2+ [extracellular] + H+ [extracellular] <=> Mn2+ [cytosol] + H+ [cytosol]

10. 3Mop Reversible Trasport
   3MOP [extracellular] <=> 3MOP [cytosol]

11. calcium transport in/out via proton antiporter, EC 2.A.19.-.-
   Ca2+ [extracellular] + H+ [extracellular] <=> Ca2+ [cytosol] + H+ [cytosol]

12. Thiamine Diphosphate Transport (Plastidial Membrane)
   TPP [extracellular] <=> TPP [cytosol]

13. Intracellular_FADH2_transport
   FADH2 [extracellular] <=> FADH2 [cytosol]

14. Cotransport of L-phenylalanine and H+
   2 L-Phenylalanine [extracellular] + 2 H+ [extracellular] <=> 2 L-Phenylalanine [cytosol] + 2 H+ [cytosol]

15. Cotransport of L-alanine and H+
   2 L-Alanine [extracellular] + 2 H+ [extracellular] <=> 2 L-Alanine [cytosol] + 2 H+ [cytosol]

16. Cotransport of L-methionine and H+
   2 L-Methionine [extracellular] + 2 H+ [extracellular] <=> 2 L-Methionine [cytosol] + 2 H+ [cytosol]

17. Trans-Rxnbwi-115637.Ce.Maizeexp.Trp_Trp, EC 2.A.3.1.-
   L-Tryptophan [extracellular] + H+ [extracellular] <=> L-Tryptophan [cytosol] + H+ [cytosol]

18. Trans-Rxnbwi-115637.Ce.Maizeexp.Tyr_Tyr, EC 2.A.3.1.-
   L-Tyrosine [extracellular] + H+ [extracellular] <=> H+ [cytosol] + L-Tyrosine [cytosol]

19. aspartate-glutamate peroxisomal shuttle
   L-Glutamate [extracellular] + L-Aspartate [extracellular] <=> L-Glutamate [cytosol] + L-Aspartate [cytosol]

20. Cotransport of L-serine and H+
   2 L-Serine [extracellular] + 2 H+ [extracellular] <=> 2 L-Serine [cytosol] + 2 H+ [cytosol]

21. L-threonine  via sodium symport (periplasm)
   L-Threonine [extracellular] + Na+ [extracellular] <=> L-Threonine [cytosol] + Na+ [cytosol]

22. sodium independent glutamine/arginine exchange
   L-Arginine [extracellular] + L-Glutamine [extracellular] <=> L-Arginine [cytosol] + L-Glutamine [cytosol]

23. Na+/Proline-L Symporter
   L-Proline [extracellular] + Na+ [extracellular] <=> L-Proline [cytosol] + Na+ [cytosol]

24. Cotransport of L-cysteine and H+
   2 H+ [extracellular] + 2 L-Cysteine [extracellular] <=> 2 H+ [cytosol] + 2 L-Cysteine [cytosol]

25. Cotransport of L-histidine and H+
   2 H+ [extracellular] + 2 L-Histidine [extracellular] <=> 2 H+ [cytosol] + 2 L-Histidine [cytosol]

26. L-Valine Transport In Via Sodium Symport
   L-Valine [extracellular] + Na+ [extracellular] <=> L-Valine [cytosol] + Na+ [cytosol]

27. D-glucose transport via PEP:Pyr PTS (periplasm)
   D-Glucose [extracellular] + Phosphoenolpyruvate [cytosol] => Pyruvate [cytosol] + D-glucose-6-phosphate [cytosol]

28. Cotransport of L-glycine and H+
   2 Glycine [extracellular] + 2 H+ [extracellular] <=> 2 Glycine [cytosol] + 2 H+ [cytosol]

29. Cotransport of L-leucine and H+
   2 H+ [extracellular] + 2 L-Leucine [extracellular] <=> 2 H+ [cytosol] + 2 L-Leucine [cytosol]

30. Chloride/Proton Antiport
   2 Cl- [extracellular] + H+ [extracellular] <=> H+ [cytosol] + 2 Cl- [cytosol]

31. L-lysine transport via diffusion (extracellular to periplasm)
   L-Lysine [extracellular] <=> L-Lysine [cytosol]

32. L-Isoleucine Transport In Via Sodium Symport
   L-Isoleucine [extracellular] + Na+ [extracellular] <=> L-Isoleucine [cytosol] + Na+ [cytosol]

33. Trans-Rxnbwi-115362.Ce.Maizeexp.Asn_Asn
   L-Asparagine [extracellular] <=> L-Asparagine [cytosol]

Subsystem: Transport